One subsystem of GCF_002393265.1 (allons42/eBiota), a genome-scale metabolic model of an organism or community that the file does not name: 4 reactions and 3 genes.
The model file names no subsystems; reactions are grouped by the subsystem or pathway that their identifiers have in BiGG, VMH, KEGG or MetaCyc, so a group may be only a fragment of its pathway.

1. Alpha-glucuronidase, de-branching xylan
   H2O + Xylan (4 backbone units, 1 glcur side chain) <-> D-Glucuronate + Xylotetraose  (cytosol)
   Genes: WP_096742860.1

2. Exo-xylosidase
   3 H2O + Xylotetraose <-> 4 D-Xylose  (cytosol)
   Genes: WP_096741746.1 or WP_096741890.1

3. Exo-xylosidase
   2 H2O + Xylotriose <-> 3 D-Xylose  (cytosol)
   Genes: WP_096741746.1 or WP_096741890.1

4. Exo-xylosidase
   H2O + Xylobiose <-> 2 D-Xylose  (cytosol)
   Genes: WP_096741746.1 or WP_096741890.1

Genes: WP_096742860.1, WP_096741746.1, WP_096741890.1

Subsystem: Xylan Metabolism